Cardiolipin Biosynthesis CL(i-12:0/i-18:0/a-13:0/a-17:0) (SMP0053022, PW053930)

Organism: Homo sapiens
Category: Disease

Summary:
Cardiolipin (CL) is an important component of the inner mitochondrial membrane where it constitutes about 20% of the total lipid composition. It is essential for the optimal function of numerous enzymes that are involved in mitochondrial energy metabolism. (Wikipedia) Cardiolipin biosynthesis occurs mainly in the mitochondria, but there also exists an alternative synthesis route for CDP-diacylglycerol that takes place in the endoplasmic reticulum. This second route may supplement this pathway. All membrane-localized enzymes are coloured dark green in the image. First, dihydroxyacetone phosphate (or glycerone phosphate) from glycolysis is used by the cytosolic enzyme glycerol-3-phosphate dehydrogenase [NAD(+)] to synthesize sn-glycerol 3-phosphate. Second, the mitochondrial outer membrane enzyme glycerol-3-phosphate acyltransferase esterifies an acyl-group to the sn-1 position of sn-glycerol 3-phosphate to form 1-acyl-sn-glycerol 3-phosphate (lysophosphatidic acid or LPA). Third, the enzyme 1-acyl-sn-glycerol-3-phosphate acyltransferase converts LPA into phosphatidic acid (PA or 1,2-diacyl-sn-glycerol 3-phosphate) by esterifying an acyl-group to the sn-2 position of the glycerol backbone. PA is then transferred to the inner mitochondrial membrane to continue cardiolipin synthesis. Fourth, magnesium-dependent phosphatidate cytidylyltransferase catalyzes the conversion of PA into CDP-diacylglycerol. Fifth, CDP-diacylglycerol--glycerol-3-phosphate 3-phosphatidyltransferase synthesizes phosphatidylglycerophosphate (PGP). Sixth, phosphatidylglycerophosphatase and protein-tyrosine phosphatase dephosphorylates PGP to form phosphatidylglycerol (PG). Last, cardiolipin synthase catalyzes the synthesis of cardiolipin by transferring a phosphatidyl group from a second CDP-diacylglycerol to PG. It requires a divalent metal cation cofactor. Newly synthesized cardiolipins undergo remodeling, a process carried out by the enzyme tafazzin. A mutated tafazzin gene disrupts this post-synthetic remodeling and causes Barth syndrome (BTHS), an X-linked human disease (PMID: 16973164). BTHS patients seem to lack acyl specificity and consequently, many potential cardiolipin species can exist (PMID: 16226238).

Proteins:
Phosphatidate cytidylyltransferase 2 (CDS2, O95674); Cardiolipin synthase (CRLS1, Q9UJA2); CDP-diacylglycerol--glycerol-3-phosphate 3-phosphatidyltransferase, mitochondrial (PGS1, Q32NB8); Glycerol-3-phosphate acyltransferase 1, mitochondrial (GPAM, Q9HCL2); Glycerol-3-phosphate dehydrogenase [NAD(+)], cytoplasmic (GPD1, P21695); Phosphatidylglycerophosphatase and protein-tyrosine phosphatase 1 (PTPMT1, Q8WUK0); 1-acyl-sn-glycerol-3-phosphate acyltransferase epsilon (AGPAT5, Q9NUQ2)

Metabolites:
CDP-DG(a-13:0/a-17:0); CDP-DG(i-12:0/i-18:0); CL(i-12:0/i-18:0/a-13:0/a-17:0); Coenzyme A; Cytidine monophosphate; Cytidine triphosphate; Dihydroxyacetone phosphate; Glycerol 3-phosphate; Hydrogen Ion; Isododecanoyl-CoA; Isooctadecanoyl-CoA; LPA(i-12:0/0:0); NAD; NADH; PA(i-12:0/i-18:0); PG(i-12:0/i-18:0); PGP(i-12:0/i-18:0); Phosphate; Pyrophosphate; Water

Reactions and transport:
1. NADH + Dihydroxyacetone phosphate + Hydrogen Ion => NAD + Glycerol 3-phosphate; catalyst: Glycerol-3-phosphate dehydrogenase [NAD(+)], cytoplasmic (GPD1)
2. Isododecanoyl-CoA + Glycerol 3-phosphate => Coenzyme A + LPA(i-12:0/0:0); catalyst: Glycerol-3-phosphate acyltransferase 1, mitochondrial (GPAM)
3. LPA(i-12:0/0:0) + Isooctadecanoyl-CoA => Coenzyme A + PA(i-12:0/i-18:0); catalyst: 1-acyl-sn-glycerol-3-phosphate acyltransferase epsilon (AGPAT5)
4. Cytidine triphosphate + PA(i-12:0/i-18:0) => CDP-DG(i-12:0/i-18:0) + Pyrophosphate; catalyst: Phosphatidate cytidylyltransferase 2 (CDS2); EC 2.7.7.41
5. CDP-DG(i-12:0/i-18:0) + Glycerol 3-phosphate => Cytidine monophosphate + PGP(i-12:0/i-18:0); catalyst: CDP-diacylglycerol--glycerol-3-phosphate 3-phosphatidyltransferase, mitochondrial (PGS1); EC 2.7.8.5
6. Water + PGP(i-12:0/i-18:0) => PG(i-12:0/i-18:0) + Phosphate; catalyst: Phosphatidylglycerophosphatase and protein-tyrosine phosphatase 1 (PTPMT1)
7. CDP-DG(a-13:0/a-17:0) + PG(i-12:0/i-18:0) => Cytidine monophosphate + CL(i-12:0/i-18:0/a-13:0/a-17:0); catalyst: Cardiolipin synthase (CRLS1)

Linked pathways:
Glycolysis via Dihydroxyacetone phosphate

References:
PMID 16678169, PMID 21173190, PMID 22409430, PMID 18238778, PMID 16460752, PMID 24549054, PMID 7772607, PMID 14702039, PMID 17974005